Phenylalanine metabolism in Streptococcus pneumoniae G54
Subsystem of AGORA 1.03 Streptococcus pneumoniae G54, a genome-scale metabolic model of Streptococcus pneumoniae G54. It holds 12 reactions and 14 genes.

- D-Erythrose 4-phosphate + H2O + Phosphoenolpyruvate → 2-Dehydro-3-deoxy-D-arabino-heptonate 7-phosphate + phosphate in the cytosol. 3-deoxy-D-arabino-heptulosonate 7-phosphate synthetase (EC 2.5.1.54), encoded by (g.1878.peg.199 or g.1878.peg.511) and unknown genes.
- 2-Dehydro-3-deoxy-D-arabino-heptonate 7-phosphate → 3-Dehydroquinate + phosphate in the cytosol. 3-dehydroquinate synthase (EC 4.2.3.4), encoded by g.1878.peg.342.
- 3-Dehydroquinate → 3-Dehydroshikimate + H2O in the cytosol. 3-dehydroquinate dehydratase, irreversible (EC 4.2.1.10), encoded by g.1878.peg.899.
- 3-Dehydroshikimate + H+ + NADPH ⇌ NADP+ + Shikimate in the cytosol. shikimate dehydrogenase (EC 1.1.1.25, 1.1.1.282), encoded by g.1878.peg.799.
- ATP + Shikimate → ADP + H+ + Shikimate 5-phosphate in the cytosol. shikimate kinase (EC 2.7.1.71), encoded by 512566.5.peg.1369.
- Phosphoenolpyruvate + Shikimate 5-phosphate ⇌ 5-O-(1-Carboxyvinyl)-3-phosphoshikimate + phosphate in the cytosol. 3-phosphoshikimate 1-carboxyvinyltransferase (EC 2.5.1.19), encoded by 512566.5.peg.1370.
- 5-O-(1-Carboxyvinyl)-3-phosphoshikimate → chorismate + phosphate in the cytosol. chorismate synthase (EC 4.2.3.5), encoded by 512566.5.peg.1373.
- chorismate → Prephenate in the cytosol. chorismate mutase (EC 5.4.99.5), encoded by 512566.5.peg.1252.
- L-Arogenate + Oxaloacetate ⇌ L-aspartate(1-) + Prephenate in the cytosol. L-arogenate:2-oxoglutarate aminotransferase, encoded by 512566.5.peg.1536 or 512566.5.peg.38.
- H+ + Prephenate → CO2 + H2O + keto-phenylpyruvate in the cytosol. prephenate dehydratase (EC 4.2.1.51, 4.2.1.91), encoded by 512566.5.peg.1368.
- 2-Oxoglutarate + L-phenylalanine ⇌ L-glutamate(1-) + keto-phenylpyruvate in the cytosol. Phenylalanine Transaminase (EC 2.6.1.1, 2.6.1.5, 2.6.1.57), encoded by g.1878.peg.1178.
- H+ + L-phenylalanine → CO2 + 2-phenylethanaminium in the cytosol. L-Phenylalanine Carboxy-Lyase (EC 4.1.1.28, 4.1.1.53), encoded by g.1878.peg.335.

Genes: 512566.5.peg.1252, 512566.5.peg.1373, g.1878.peg.199, g.1878.peg.511, g.1878.peg.342, g.1878.peg.899, 512566.5.peg.1536, 512566.5.peg.38, g.1878.peg.1178, g.1878.peg.335, 512566.5.peg.1368, 512566.5.peg.1370, g.1878.peg.799, 512566.5.peg.1369